Exchange and demand reactions in Massiliomicrobiota timonensis (metagenomic species pangenome msp_0877)
Subsystem of Gut microbiome atlas model msp_0877, a genome-scale metabolic model of Massiliomicrobiota timonensis (metagenomic species pangenome msp_0877). It holds 132 reactions.

Boundary reactions, boundary, both ways: Cl-; Cu2+; Mg; Ca2+; H2O; Fe2+; fe3; L-Alanine; L-Arginine; L-Asparagine; L-Aspartate; L-Cysteine; L-Glutamate; L-Glutamine; L-Histidine; L-Isoleucine; L-Leucine; L-Lysine; L-Methionine; L-Phenylalanine; L-Threonine; L-Tryptophan; L-Tyrosine; L-Valine; Glycine; L-Proline; Mn2+; Co2+; Folate; H+; Zn2+; L-Serine.

Boundary reactions, boundary, closed by default: Sulfate; NH3; Nitrite; O2; H2S; Amylotriose; BIOT; Cytidine; Cytosine; D-Alanine; Deoxyguanosine; Deoxyinosine; Deoxyuridine; GLUM; Glycerol; GSH; Guanine; Homocysteine; L-Inositol; Ornithine; PPi; XAN; 5'-Deoxyadenosine; Citrate; Cys-Gly; Glycolaldehyde; Maltohexaose; Methanol; N-Acetyl-D-glucosamine; PM; Putrescine; Sorbitol; Spermidine; Taurine; Thiamin; TRHL; Oxidized glutathione; Adenine; Nicotinamide; 4-Hydroxybenzoate; D-Glutamate; N-Acetyl-D-mannosamine; Siroheme; Menaquinone 7; 2-Demethylmenaquinone 8; Menaquinone 8; Ubiquinone-8; ABEE; Neu5Ac; Nicotinamide ribonucleotide; 1,2-Diacyl-sn-glycerol dioctadecanoyl; L-Fucose; Amylose; Melitose; H2O2; Sulfite.

Boundary reactions, boundary, leaves the system: Biomass; Butyrate; D-Lactate; Ethanol; Formate; L-Lactate; Propionate; CO2; Acetate; Succinate; (S,S)-2,3-Butanediol; BDOH; Acetaldehyde; Choline; Acetoacetate; Fumarate; indol; Isovaleric acid.

Boundary reactions, boundary, enters the system: Phosphate; D-Glucose; Adenosine; AMP; Deoxyadenosine; Deoxycytidine; D-Ribose; Heme; HYXN; Inosine; LACT; Maltose; Niacin; Pyridoxal; Riboflavin; Sucrose; Thymidine; Thyminose; Uracil; Uridine; PAN; D-Fructose; D-Mannose; beta D-Galactose; Starch; Melibiose.